# Tyrosine metabolism - Rhodopseudomonas palustris TIE-1
KEGG pathway rpt00350
Organism: Rhodopseudomonas palustris TIE-1 (Prokaryotes > Bacteria > Alphaproteobacteria > Rhodopseudomonas)
The steps and any description are KEGG's general ones. This genome's genes are matched to them by orthology.
Class: Metabolism > Amino acid metabolism

Tyrosine degradation, tyrosine => homogentisate (module M00044, partly present):
Step 1: L-Tyrosine <=> 3-(4-Hydroxyphenyl)pyruvate. L-Tyrosine + 2-Oxoglutarate <=> 3-(4-Hydroxyphenyl)pyruvate + L-Glutamate (R00734, EC 2.6.1.1, 2.6.1.9). Catalysed by aspartate aminotransferase: Rpal_4809; histidinol-phosphate aminotransferase: Rpal_4927.
Step 2: 3-(4-Hydroxyphenyl)pyruvate => Homogentisate. 3-(4-Hydroxyphenyl)pyruvate + Oxygen <=> Homogentisate + CO2 (R02521, EC 1.13.11.27). Catalysed by 4-hydroxyphenylpyruvate dioxygenase: Rpal_0005.
Step 3: Homogentisate => 4-Maleylacetoacetate. Homogentisate + Oxygen <=> 4-Maleylacetoacetate (R02519, EC 1.13.11.5). Catalysed by homogentisate 1,2-dioxygenase: Rpal_5153.
Step 4: 4-Maleylacetoacetate <=> 4-Fumarylacetoacetate (R03181, EC 5.2.1.2). Catalysed by maleylacetoacetate isomerase: Rpal_5152.
Step 5: 4-Fumarylacetoacetate => Acetoacetate + Fumarate. Acetoacetate + Fumarate <=> 4-Fumarylacetoacetate + H2O (R01364, EC 3.7.1.2). Catalysed by fumarylacetoacetase: Rpal_5151.

Homoprotocatechuate degradation, homoprotocatechuate => 2-oxohept-3-enedioate (module M00533, partly present):
Step 1: 3,4-Dihydroxyphenylacetate <=> 2-Hydroxy-5-carboxymethylmuconate semialdehyde. 3,4-Dihydroxyphenylacetate + Oxygen <=> 2-Hydroxy-5-carboxymethylmuconate semialdehyde (R03303, EC 1.13.11.15). Catalysed by 3,4-dihydroxyphenylacetate 2,3-dioxygenase: Rpal_1859.
Step 2: 2-Hydroxy-5-carboxymethylmuconate semialdehyde <=> 5-Carboxymethyl-2-hydroxymuconate. 2-Hydroxy-5-carboxymethylmuconate semialdehyde + NAD+ + H2O <=> 5-Carboxymethyl-2-hydroxymuconate + NADH + H+ (R04418, EC 1.1.1.312, 1.2.1.60). Catalysed by 5-carboxymethyl-2-hydroxymuconic-semialdehyde dehydrogenase: Rpal_4281; 2-hydroxy-4-carboxymuconate semialdehyde hemiacetal dehydrogenase: Rpal_5184.
Step 3: 5-Carboxymethyl-2-hydroxymuconate <=> 5-Carboxy-2-oxohept-3-enedioate (R04379, EC 5.3.3.10). Catalysed by 5-carboxymethyl-2-hydroxymuconate isomerase: Rpal_3395, Rpal_4280.
Step 4: 5-Carboxy-2-oxohept-3-enedioate => 2-Hydroxyhepta-2,4-dienedioate. Reaction R04380. No gene is listed for this step.
Step 5: 2-Hydroxyhepta-2,4-dienedioate <=> 2-Oxohept-3-enedioate. Reaction R04134. No gene is listed for this step.

Further reactions:
* 3,4-Dihydroxy-L-phenylalanine => Dopamine. 3,4-Dihydroxy-L-phenylalanine <=> Dopamine + CO2 (R02080, EC 4.1.1.28). Catalysed by aromatic-L-amino-acid/L-tryptophan decarboxylase: Rpal_4944.
* L-Tyrosine <=> Phenol. L-Tyrosine + H2O <=> Phenol + Pyruvate + Ammonia (R00728, EC 4.1.99.2). Catalysed by tyrosine phenol-lyase: Rpal_4083.
* L-Tyrosine => Tyramine. L-Tyrosine <=> Tyramine + CO2 (R00736, EC 4.1.1.28). Catalysed by aromatic-L-amino-acid/L-tryptophan decarboxylase: Rpal_4944.
* Tyramine => 4-Hydroxyphenylacetaldehyde. Tyramine + H2O + Oxygen <=> 4-Hydroxyphenylacetaldehyde + Ammonia + Hydrogen peroxide (R02382, EC 1.4.3.4). Catalysed by monoamine oxidase: Rpal_0413.
* 3-Fumarylpyruvate => Pyruvate + Fumarate. 3-Fumarylpyruvate + H2O <=> Fumarate + Pyruvate (R01085, EC 3.7.1.20). Catalysed by fumarylpyruvate hydrolase: Rpal_4515.
* 2-Hydroxy-5-carboxymethylmuconate semialdehyde <=> 5-Carboxymethyl-2-hydroxymuconate. 2-Hydroxy-5-carboxymethylmuconate semialdehyde + NADP+ + H2O <=> 5-Carboxymethyl-2-hydroxymuconate + NADPH + H+ (R04419, EC 1.1.1.312). Catalysed by 2-hydroxy-4-carboxymuconate semialdehyde hemiacetal dehydrogenase: Rpal_5184.
* 2-Hydroxyhepta-2,4-dienedioate => 2,4-Dihydroxyhept-2-enedioate. 2-Hydroxyhepta-2,4-dienedioate + H2O <=> 2,4-Dihydroxyhept-2-enedioate (R06897, EC 4.2.1.-). Catalysed by 2-oxo-hept-3-ene-1,7-dioate hydratase: Rpal_4279.
* 2,4-Dihydroxyhept-2-enedioate => Succinate semialdehyde. Succinate semialdehyde + Pyruvate <=> 2,4-Dihydroxyhept-2-enedioate (R01647, EC 4.1.2.52). Catalysed by 4-hydroxy-2-oxoheptanedioate aldolase: Rpal_4276.
* Succinate semialdehyde => Succinate. Succinate semialdehyde + NAD+ + H2O <=> Succinate + NADH + H+ (R00713, EC 1.2.1.16). Catalysed by succinate-semialdehyde dehydrogenase / glutarate-semialdehyde dehydrogenase: Rpal_0465, Rpal_2568.
* Succinate semialdehyde => Succinate. Succinate semialdehyde + NADP+ + H2O <=> Succinate + NADPH + H+ (R00714, EC 1.2.1.16, 1.2.1.79). Catalysed by succinate-semialdehyde dehydrogenase / glutarate-semialdehyde dehydrogenase: Rpal_0465, Rpal_2568.
* 2-Oxohept-3-enedioate => 2,4-Dihydroxyhept-2-enedioate. 2-Oxohept-3-enedioate + H2O <=> 2,4-Dihydroxyhept-2-enedioate (R04132, EC 4.2.1.-). Catalysed by 2-oxo-hept-3-ene-1,7-dioate hydratase: Rpal_4279.
* Dopamine => 3,4-Dihydroxyphenylacetaldehyde. Dopamine + H2O + Oxygen <=> 3,4-Dihydroxyphenylacetaldehyde + Ammonia + Hydrogen peroxide (R04300, EC 1.4.3.4). Catalysed by monoamine oxidase: Rpal_0413.
* 3-Methoxytyramine => 3-Methoxy-4-hydroxyphenylacetaldehyde. 3-Methoxytyramine + H2O + Oxygen <=> 3-Methoxy-4-hydroxyphenylacetaldehyde + Hydrogen peroxide + Ammonia (R04890, EC 1.4.3.4). Catalysed by monoamine oxidase: Rpal_0413.
* L-Noradrenaline => 3,4-Dihydroxymandelaldehyde. L-Noradrenaline + H2O + Oxygen <=> 3,4-Dihydroxymandelaldehyde + Ammonia + Hydrogen peroxide (R02532, EC 1.4.3.4). Catalysed by monoamine oxidase: Rpal_0413.
* L-Normetanephrine => 3-Methoxy-4-hydroxyphenylglycolaldehyde. L-Normetanephrine + H2O + Oxygen <=> 3-Methoxy-4-hydroxyphenylglycolaldehyde + Ammonia + Hydrogen peroxide (R04893, EC 1.4.3.4). Catalysed by monoamine oxidase: Rpal_0413.
* L-Adrenaline => 3,4-Dihydroxymandelaldehyde. L-Adrenaline + H2O + Oxygen <=> 3,4-Dihydroxymandelaldehyde + Methylamine + Hydrogen peroxide (R02919, EC 1.4.3.4). Catalysed by monoamine oxidase: Rpal_0413.
* L-Metanephrine => 3-Methoxy-4-hydroxyphenylglycolaldehyde. L-Metanephrine + H2O + Oxygen <=> 3-Methoxy-4-hydroxyphenylglycolaldehyde + Hydrogen peroxide + Methylamine (R04894, EC 1.4.3.4). Catalysed by monoamine oxidase: Rpal_0413.
* (R)-3-(4-Hydroxyphenyl)lactate <=> 3-(4-Hydroxyphenyl)pyruvate. (R)-3-(4-Hydroxyphenyl)lactate + NAD+ <=> 3-(4-Hydroxyphenyl)pyruvate + NADH + H+ (R03337, EC 1.1.1.237). Catalysed by hydroxycarboxylate dehydrogenase B: Rpal_4277.
* (R)-3-(4-Hydroxyphenyl)lactate <=> 3-(4-Hydroxyphenyl)pyruvate. (R)-3-(4-Hydroxyphenyl)lactate + NADP+ <=> 3-(4-Hydroxyphenyl)pyruvate + NADPH + H+ (R03339, EC 1.1.1.237). Catalysed by hydroxycarboxylate dehydrogenase B: Rpal_4277.
* 3,4-Dihydroxyphenylethyleneglycol <=> 3,4-Dihydroxymandelaldehyde. 3,4-Dihydroxyphenylethyleneglycol + NAD+ <=> 3,4-Dihydroxymandelaldehyde + NADH + H+ (R04880, EC 1.1.1.1). Catalysed by S-(hydroxymethyl)glutathione dehydrogenase / alcohol dehydrogenase: Rpal_2166, Rpal_4444; alcohol dehydrogenase, propanol-preferring: Rpal_0378, Rpal_3477, Rpal_4176; alcohol dehydrogenase: Rpal_1398.

Compounds on the reference map, across all species:
Pyruvate; Succinate; L-Tyrosine; Fumarate; Phenol; Acetoacetate; Succinate semialdehyde; 3,4-Dihydroxy-L-phenylalanine; Tyramine; Hydroquinone; Homogentisate; L-Noradrenaline; 2,5-Dihydroxybenzoate; 4-Hydroxyphenylacetate; L-Adrenaline; 4-Coumarate; Dopaquinone; 4-Maleylacetoacetate; 3,5-Diiodo-L-tyrosine; 4-Fumarylacetoacetate; 3,4-Dihydroxyphenylacetate; 3-(4-Hydroxyphenyl)pyruvate; Maleic acid; L-Dopachrome; Thyroxine; Rosmarinate; Maleylpyruvate; N-Methyltyramine; Triiodothyronine; 3-Fumarylpyruvate; 3-Iodo-L-tyrosine; 2-Oxohept-3-enedioate; 4-Chlorophenylacetate; Dopamine; 4-Hydroxyphenylacetaldehyde; (R)-3-(4-Hydroxyphenyl)lactate; 3,4-Dihydroxyphenylacetaldehyde; 3-(3,4-Dihydroxyphenyl)pyruvate; 5-Carboxy-2-oxohept-3-enedioate; 5,6-Dihydroxyindole-2-carboxylate; 5-Carboxymethyl-2-hydroxymuconate; 3-Amino-3-(4-hydroxyphenyl)propanoate; 2-Hydroxy-5-carboxymethylmuconate semialdehyde; 4-(L-Alanin-3-yl)-2-hydroxy-cis,cis-muconate 6-semialdehyde; 5-(L-Alanin-3-yl)-2-hydroxy-cis,cis-muconate 6-semialdehyde; 4-Hydroxyphenylacetyl-CoA; 2-Hydroxy-3-(4-hydroxyphenyl)propenoate; 3,4-Dihydroxyphenylethyleneglycol; 3,4-Dihydroxymandelaldehyde; 5,6-Dihydroxyindole; Indole-5,6-quinone; 3,4-Dihydroxymandelate; 3-Methoxy-4-hydroxyphenylacetaldehyde; Homovanillate; 3-Methoxy-4-hydroxyphenylglycolaldehyde; 3-Methoxy-4-hydroxymandelate; Gentisate aldehyde; 3-Methoxytyramine; L-Metanephrine; L-Normetanephrine; 3-Hydroxyphenylacetate; 3-Methoxy-4-hydroxyphenylethyleneglycol; 4-Hydroxyphenylacetylglutamic acid; p-Hydroxyphenylacetylglycine; 2-Hydroxyhepta-2,4-dienedioate; 2-Carboxy-2,3-dihydro-5,6-dihydroxyindole; 4-Hydroxyphenylethanol; Salidroside; Stizolobate; Stizolobinate; Hordenine; 2,4-Dihydroxyhept-2-enedioate; 3,4-Dihydroxyphenylpropanoate; Cysteinyldopa; Phaeomelanin; Eumelanin; 5,6-Indolequinone-2-carboxylic acid; (R)-3-(3,4-Dihydroxyphenyl)lactate; Atromentin

Related pathways:
* Citrate cycle (TCA cycle); Phenylalanine metabolism; Phenylalanine, tyrosine and tryptophan biosynthesis; Pyruvate metabolism; Butanoate metabolism
